Kineococcus_radiotolerans_SRS30216_SEED_model (yw595/SEED): Reactions with no subsystem (part 3 of 3)
Organism: Kineococcus radiotolerans SRS30216 = ATCC BAA-149
464 reactions and 225 genes.

reaction | equation | compartment | EC | gene rule | PMID
rxn05621: methanesulfonate transport via ABC system | H2O [cytosol] + ATP [cytosol] + methanesulfonate [extracellular] → ADP [cytosol] + Phosphate [cytosol] + H+ [cytosol] + methanesulfonate [cytosol] | several | - | peg.17 and peg.19 | -
rxn05145: Orthophosphate-ABC transport | H2O [cytosol] + ATP [cytosol] + Phosphate [extracellular] ⇌ ADP [cytosol] + 2 Phosphate [cytosol] + H+ [cytosol] | several | 3.6.3.27, 3.A.1.7.-, 7.3.2.1 | peg.4547 and peg.4548 and peg.4550 | -
rxn05627: nitrate transport in via proton symport | H+ [extracellular] + Nitrate [extracellular] ⇌ H+ [cytosol] + Nitrate [cytosol] | several | - | peg.1393 | -
rxn05412: 4-methyl-trans-pent-2-enoyl-ACP:NADP+ oxidoreductase (A-specific) | NADPH + H+ + 4-methyl-trans-pent-2-enoyl-ACP → NADP + 4-methyl-pentanoyl-ACP | cytosol | 1.3.1.0 | peg.2053 | -
rxn05413: 4-methyl-pentanoyl-ACP:malonyl-[acyl-carrier-protein] C-acyltransferase (decarboxylating) | H+ + Malonyl-acyl-carrierprotein- + 4-methyl-pentanoyl-ACP → CO2 + ACP + 6-methyl-3-oxo-heptanoyl-ACP | cytosol | 2.3.1.0 | peg.2592 | -
rxn05414: 6-methyl-3-oxo-heptanoyl-ACP:NADP+ oxidoreductase | NADPH + H+ + 6-methyl-3-oxo-heptanoyl-ACP ⇌ NADP + 6-methyl-3-hydroxy-heptanoyl-ACP | cytosol | 1.1.1.0 | (peg.3116) or (peg.586) | -
rxn05460: 3-Oxooctodecanoyl-ACP:malonyl-[acyl-carrier-protein] C-acyltransferase (decarboxylating) | H+ + hexadecanoyl-acp + Malonyl-acyl-carrierprotein- → CO2 + ACP + 3-Oxooctodecanoyl-ACP | cytosol | 2.3.1.0 | peg.2592 | -
rxn05461: 3-Hydroxyoctodecanoyl-ACP:NADP+ oxidoreductase | NADPH + H+ + 3-Oxooctodecanoyl-ACP ⇌ NADP + 3-Hydroxyoctodecanoyl-ACP | cytosol | 1.1.1.0 | (peg.3116) or (peg.586) | -
rxn03241: (S)-3-Hydroxytetradecanoyl-CoA hydro-lyase | (S)-3-Hydroxytetradecanoyl-CoA ⇌ H2O + (2E)-Tetradecenoyl-CoA | cytosol | 4.2.1.17 | peg.2768 | -
rxn08085: 1-tetradec-7-enoyl-sn-glycerol 3-phosphate O-acyltransferase (n-C14:1) | Tetradecenoyl-ACP + 1-tetradec-7-enoyl-sn-glycerol 3-phosphate → ACP + 1,2-ditetradec-7-enoyl-sn-glycerol 3-phosphate | cytosol | 2.3.1.51 | (peg.2033) or (peg.3485) or (peg.4188) | -
rxn08308: CDP-diacylglycerol synthetase (n-C14:1) | CTP + 1,2-ditetradec-7-enoyl-sn-glycerol 3-phosphate ⇌ PPi + CDP-1,2-ditetradec-7-enoylglycerol | cytosol | 2.7.7.41 | peg.4677 | -
rxn03249: (S)-Hydroxyhexanoyl-CoA:NAD+ oxidoreductase | NAD + (S)-Hydroxyhexanoyl-CoA ⇌ NADH + H+ + 3-Oxohexanoyl-CoA | cytosol | 1.1.1.35 | (peg.1164) or (peg.2768) | -
rxn09448: fatty-acid--CoA ligase (octadecenoate) | ATP + CoA + H+ + octadecenoate → PPi + AMP + Octadecenoyl-CoA | cytosol | 6.2.1.3 | peg.2040 | -
rxn01851: 4-aminobutanal:NAD+ 1-oxidoreductase | H2O + NAD + 4-Aminobutanal ⇌ NADH + 2 H+ + GABA | cytosol | 1.2.1.3 | (peg.2072) or (peg.4207) | -
rxn01459: 4-Aminobutyraldehyde:NAD+ oxidoreductase | H2O + NADP + 4-Aminobutanal ⇌ NADPH + 2 H+ + GABA | cytosol | 1.2.1.3 | peg.2072 | -
rxn05247: FACOAL140(ISO) | ATP + CoA + H+ + fa1 → PPi + AMP + fa1coa | cytosol | 6.2.1.3 | peg.2040 | -
rxn04454 | Isochorismate → Pyruvate + SALC | cytosol | 4.1.99.- | (peg.2484) or (peg.3899) | -
rxn03838 | H2O + Manninotriose ⇌ Galactose + Melibiose | cytosol | 3.2.1.22 | peg.2880 | -
rxn00818: Raffinose galactohydrolase | H2O + Melitose ⇌ Sucrose + Galactose | cytosol | 3.2.1.22 | peg.2880 | -
rxn02596: a-galactosidase (stachyose) | H2O + Stachyose ⇌ Galactose + Melitose | cytosol | 3.2.1.22 | peg.2880 | -
rxn05594: Isethionate transport via ABC system | H2O [cytosol] + ATP [cytosol] + Isethionate [extracellular] → ADP [cytosol] + Phosphate [cytosol] + H+ [cytosol] + Isethionate [cytosol] | several | - | peg.17 and peg.19 | -
rxn05223: Biotin ABC transporter | H2O [cytosol] + ATP [cytosol] + BIOT [extracellular] → ADP [cytosol] + Phosphate [cytosol] + H+ [cytosol] + BIOT [cytosol] | several | - | peg.594 | -
rxn05420: 8-methyl-trans-non-2-enoyl-ACP:NADP+ oxidoreductase (A-specific) | NADPH + H+ + 8-methyl-trans-non-2-enoyl-ACP → NADP + 8-methyl-nonanoyl-ACP | cytosol | 1.3.1.0 | peg.2053 | -
rxn05421: 8-methyl-nonanoyl-ACP:malonyl-[acyl-carrier-protein] C-acyltransferase (decarboxylating) | H+ + Malonyl-acyl-carrierprotein- + 8-methyl-nonanoyl-ACP → CO2 + ACP + 10-methyl-3-oxo-undecanoyl-ACP | cytosol | 2.3.1.0 | peg.2592 | -
rxn05422: 10-methyl-3-oxo-undecanoyl-ACP:NADP+ oxidoreductase | NADPH + H+ + 10-methyl-3-oxo-undecanoyl-ACP ⇌ NADP + 10-methyl-3-hydroxy-undecanoyl-ACP | cytosol | 1.1.1.0 | (peg.3116) or (peg.586) | -
rxn08975: NADH dehydrogenase (ubiquinone-8 ) | NADH + H+ + Ubiquinone-8 → NAD + Ubiquinol-8 | cytosol | 1.6.5.2, 1.6.5.3, 1.6.5.9 | peg.4732 | -
rxn03240: (S)-3-Hydroxyhexadecanoyl-CoA hydro-lyase | (S)-3-Hydroxyhexadecanoyl-CoA ⇌ H2O + (2E)-Hexadecenoyl-CoA | cytosol | 4.2.1.17 | peg.2768 | -
rxn05618: manganese transport in via proton symport | Mn2+ [extracellular] + H+ [extracellular] → Mn2+ [cytosol] + H+ [cytosol] | several | 2.A.55.-.- | peg.2697 | -
rxn05167: D-Xylose-ABC transport | H2O [cytosol] + ATP [cytosol] + Xylose [extracellular] → ADP [cytosol] + Phosphate [cytosol] + H+ [cytosol] + Xylose [cytosol] | several | - | peg.3500 and peg.3501 and peg.3502 | -
rxn05428: 12-methyl-trans-tridec-2-enoyl-ACP:NADP+ oxidoreductase (A-specific) | NADPH + H+ + 12-methyl-trans-tridec-2-enoyl-ACP → NADP + 12-methyl-tridecanoyl-ACP | cytosol | 1.3.1.0 | peg.2053 | -
rxn05429: 12-methyl-tridecanoyl-ACP:malonyl-[acyl-carrier-protein] C-acyltransferase (decarboxylating) | H+ + Malonyl-acyl-carrierprotein- + 12-methyl-tridecanoyl-ACP → CO2 + ACP + 14-methyl-3-oxo-pentadecanoyl-ACP | cytosol | 2.3.1.0 | peg.2592 | -
rxn05430: 14-methyl-3-oxo-pentadecanoyl-ACP:NADP+ oxidoreductase | NADPH + H+ + 14-methyl-3-oxo-pentadecanoyl-ACP ⇌ NADP + 14-methyl-3-hydroxy-pentadecanoyl-ACP | cytosol | 1.1.1.0 | (peg.3116) or (peg.586) | -
rxn00002: Urea-1-carboxylate amidohydrolase | H2O + 3 H+ + Allophanate → 2 CO2 + 2 NH3 | cytosol | 3.5.1.54 | peg.3065 | -
rxn09988: alpha-N-arabinofuranosidase | 2 H2O + Arabinan ⇌ 3 L-Arabinose | cytosol | 3.2.1.55 | (peg.1032) or (peg.2989) or (peg.3727) | -
rxn10060: NAD kinase (dTTP) | NAD + TTP ⇌ NADP + dTDP | cytosol | 2.7.1.23 | (peg.1974) or (peg.3868) | -
rxn05619: molybdate transport via ABC system | H2O [cytosol] + ATP [cytosol] + Molybdate [extracellular] → ADP [cytosol] + Phosphate [cytosol] + H+ [cytosol] + Molybdate [cytosol] | several | 3.6.3.29, 3.A.1.8.- | (peg.2634 and peg.2635) or (peg.2636) | -
rxn10344: Lead (Pb+2) ABC transporter | H2O [cytosol] + ATP [cytosol] + Pb [cytosol] → ADP [cytosol] + Phosphate [cytosol] + H+ [cytosol] + Pb [extracellular] | several | - | peg.860 | -
rxn05656: sulfoacetate transport via ABC system | H2O [cytosol] + ATP [cytosol] + Sulfoacetate [extracellular] → ADP [cytosol] + Phosphate [cytosol] + H+ [cytosol] + Sulfoacetate [cytosol] | several | - | peg.17 and peg.19 | -
rxn03239: (S)-3-Hydroxyhexadecanoyl-CoA:NAD+ oxidoreductase | NAD + (S)-3-Hydroxyhexadecanoyl-CoA ⇌ NADH + H+ + 3-Oxopalmitoyl-CoA | cytosol | 1.1.1.35 | (peg.1164) or (peg.2768) | -
rxn00105: ATP:nicotinamide-nucleotide adenylyltransferase | ATP + Nicotinamide ribonucleotide ⇌ NAD + PPi | cytosol | 2.7.7.18 | peg.4570 | -
rxn03974: FMNH2:NAD+ oxidoreductase | NADH + FMN + H+ → NAD + FMNH2 | cytosol | 1.5.1.29 | peg.1143 | -
rxn05250: FACOAL160(ISO) | ATP + CoA + H+ + fa6 → PPi + AMP + fa6coa | cytosol | 6.2.1.3 | peg.2040 | -
rxn05596: potassium transport out via proton antiport | H+ [extracellular] + K+ [cytosol] ⇌ H+ [cytosol] + K+ [extracellular] | several | 2.A.37.-.- | (peg.2853) or (peg.2854) or (peg.3052) or (peg.3053) | -
rxn03167: 2-Amino-4-hydroxy-6-(erythro-1,2,3-trihydroxypropyl) | 3 H2O + 7,8-Dihydroneopterin 3'-triphosphate → 3 Phosphate + 3 H+ + Dihydroneopterin | cytosol | 3.1.3.1 | (peg.4291) or (peg.829) | -
rxn01281: (R)-Glycerate:NADP+ oxidoreductase | NADP + Glycerate ⇌ NADPH + H+ + Tartronate semialdehyde | cytosol | 1.1.1.60 | peg.704 | -
rxn01015: Hydroxypyruvate ketol-isomerase | Hydroxypyruvate ⇌ Tartronate semialdehyde | cytosol | 5.3.1.22 | peg.711 | -
rxn10174: maltohexaose transport via ABC system | H2O [cytosol] + ATP [cytosol] + Maltohexaose [extracellular] → ADP [cytosol] + Phosphate [cytosol] + H+ [cytosol] + Maltohexaose [cytosol] | several | - | (peg.3104) or (peg.3105) or (peg.3106) or (peg.3151) or (peg.3152) or (peg.3153) or (peg.3154) | -
rxn03246: (S)-Hydroxyoctanoyl-CoA:NAD+ oxidoreductase | NAD + (S)-Hydroxyoctanoyl-CoA ⇌ NADH + H+ + 3-Oxooctanoyl-CoA | cytosol | 1.1.1.35 | (peg.1164) or (peg.2768) | -
rxn02166: 4-Nitrophenyl phosphate phosphohydrolase | H2O + 4-Nitrophenyl phosphate → Phosphate + H+ + PNP | cytosol | 3.1.3.1 | (peg.4291) or (peg.829) | -
rxn05248: FACOAL150(anteiso) | ATP + CoA + H+ + fa4 → PPi + AMP + fa4coa | cytosol | 6.2.1.3 | peg.2040 | -
rxn04750: (S)-3-hydroxyacyl-CoA:NAD+ oxidoreductase | NAD + (3S)-3-Hydroxyadipyl-CoA ⇌ NADH + H+ + 3-Oxoadipyl-CoA | cytosol | 1.1.1.35 | (peg.1164) or (peg.2768) | -
rxn03242: (S)-3-Hydroxydodecanoyl-CoA:NAD+ oxidoreductase | NAD + (S)-3-Hydroxydodecanoyl-CoA ⇌ NADH + H+ + 3-Oxododecanoyl-CoA | cytosol | 1.1.1.35 | (peg.1164) or (peg.2768) | -
rxn08084: 1-tetradecanoyl-sn-glycerol 3-phosphate O-acyltransferase (n-C14:0) | Myristoyl-ACP + 1-tetradecanoyl-sn-glycerol 3-phosphate → ACP + 1,2-ditetradecanoyl-sn-glycerol 3-phosphate | cytosol | 2.3.1.51 | (peg.2033) or (peg.3485) or (peg.4188) | -
rxn05170: Maltose-ABC transport | H2O [cytosol] + ATP [cytosol] + Maltose [extracellular] → ADP [cytosol] + Phosphate [cytosol] + H+ [cytosol] + Maltose [cytosol] | several | 3.6.3.18, 3.6.3.19, 3.A.1.1.- | (peg.3104 and peg.3105 and peg.3106) or (peg.3104 and peg.3105 and peg.3153) or (peg.3104 and peg.3106 and peg.3152) or (peg.3104 and peg.3152 and peg.3153) or (peg.3105 and peg.3106 and peg.3151) or (peg.3105 and peg.3151 and peg.3153) or (peg.3106 and peg.3151 and peg.3152) or (peg.3151 and peg.3152 and peg.3153) or (peg.3154) | -
rxn05165: L-Proline-ABC transport | H2O [cytosol] + ATP [cytosol] + L-Proline [extracellular] → ADP [cytosol] + Phosphate [cytosol] + H+ [cytosol] + L-Proline [cytosol] | several | 3.6.3.22 | (peg.1215) or (peg.1218) or (peg.3078) | -
rxn05463: Octodecanoyl-ACP:NADP+ oxidoreductase (A-specific) | NADPH + H+ + trans-Octodec-2-enoyl-ACP → NADP + Octodecanoyl-ACP | cytosol | 1.3.1.0 | peg.2053 | -
rxn05177: Thiamin-ABC transport | H2O [cytosol] + ATP [cytosol] + Thiamin [extracellular] → ADP [cytosol] + Phosphate [cytosol] + H+ [cytosol] + Thiamin [cytosol] | several | 7.6.2.p | (peg.4631 and peg.4632) or (peg.4631 and peg.4813) | -
rxn02521: 2',3'-Cyclic AMP 3'-nucleotidohydrolase | H2O + 2',3'-Cyclic AMP → 3'-AMP | cytosol | 3.1.4.16 | peg.3058 | -
rxn09450: fatty-acid--CoA ligase (hexadecenoate), peroxisomal | ATP + CoA + H+ + hexadecenoate → PPi + AMP + Hexadecenoyl-CoA | cytosol | 6.2.1.3 | peg.2040 | -
rxn05249: FACOAL150(ISO) | ATP + CoA + H+ + fa3 → PPi + AMP + fa3coa | cytosol | 6.2.1.3 | peg.2040 | -
rxn08087: 1-hexadec-7-enoyl-sn-glycerol 3-phosphate O-acyltransferase (n-C16:1) | Hexadecenoyl-ACP + 1-hexadec-9-enoyl-sn-glycerol 3-phosphate → ACP + 1,2-dihexadec-9-enoyl-sn-glycerol 3-phosphate | cytosol | 2.3.1.51 | (peg.2033) or (peg.3485) or (peg.4188) | -
rxn08310: CDP-diacylglycerol synthetase (n-C16:1) | CTP + 1,2-dihexadec-9-enoyl-sn-glycerol 3-phosphate ⇌ PPi + CDP-1,2-dihexadec-9-enoylglycerol | cytosol | 2.7.7.41 | peg.4677 | -
rxn02911: (S)-3-Hydroxydodecanoyl-CoA hydro-lyase | (S)-3-Hydroxydodecanoyl-CoA ⇌ H2O + (2E)-Dodecenoyl-CoA | cytosol | 4.2.1.17 | peg.2768 | -
rxn03247: (S)-Hydroxyoctanoyl-CoA hydro-lyase | (S)-Hydroxyoctanoyl-CoA ⇌ H2O + (2E)-Octenoyl-CoA | cytosol | 4.2.1.17 | peg.2768 | -
rxn01360: (S)-Dihydroorotate:oxygen oxidoreductase | O2 + S-Dihydroorotate → H2O2 + Orotate | cytosol | 1.3.3.1 | peg.2068 | -
rxn01486: trans,trans-Farnesyl-diphosphate:isopentenyl-diphosphate | Isopentenyldiphosphate + Farnesyldiphosphate → PPi + Geranylgeranyl diphosphate | cytosol | 2.5.1.29 | (peg.1499) or (peg.2025) | -
rxn01489: Geranylgeranyl-diphosphate:geranylgeranyl-diphosphate | 2 Geranylgeranyl diphosphate → PPi + Prephytoene diphosphate | cytosol | 2.5.1.32 | peg.2027 | -
rxn02945: prephytoene diphosphate:geranylgeranyl-diphosphate | Prephytoene diphosphate → PPi + 15-cis-Phytoene | cytosol | 2.5.1.32 | peg.2027 | -
rxn05031: prephytoene diphosphate:geranylgeranyl-diphosphate | Prephytoene diphosphate → PPi + Phytoene | cytosol | 2.5.1.32 | peg.2027 | -
rxn05287: GGTT | Isopentenyldiphosphate + Geranylgeranyl diphosphate → PPi + pendp | cytosol | 2.5.1.81 | peg.1499 | -
rxn03892: PPTT | Isopentenyldiphosphate + pendp → PPi + all-trans-Hexaprenyl diphosphate | cytosol | 2.5.1.33 | peg.1499 | -
rxn03891: trans-hexaprenyltranstransferase | Isopentenyldiphosphate + all-trans-Hexaprenyl diphosphate → PPi + all-trans-Heptaprenyl diphosphate | cytosol | 2.5.1.30 | peg.1499 | -
rxn12008 | Isopentenyldiphosphate + all-trans-Heptaprenyl diphosphate → PPi + Farnesylfarnesylgeraniol | cytosol | 2.5.1.- | peg.1499 | -
rxn08333: 1,4-dihydroxy-2-naphthoate octaprenyltransferase | H+ + 1-4-Dihydroxy-2-naphthoate + Farnesylfarnesylgeraniol → CO2 + PPi + 2-Demethylmenaquinol 8 | cytosol | 2.5.1.74 | peg.1483 | -
rxn06777: (S)-3-Hydroxytetradecanoyl-CoA:NAD+ oxidoreductase | NAD + (S)-3-Hydroxytetradecanoyl-CoA ⇌ NADH + H+ + 3-Oxotetradecanoyl-CoA | cytosol | 1.1.1.35 | (peg.1164) or (peg.2768) | -
rxn05424: 10-methyl-trans-undec-2-enoyl-ACP:NADP+ oxidoreductase (A-specific) | NADPH + H+ + 10-methyl-trans-undec-2-enoyl-ACP → NADP + 10-methyl-undecanoyl-ACP | cytosol | 1.3.1.0 | peg.2053 | -
rxn05425: 10-methyl-undecanoyl-ACP:malonyl-[acyl-carrier-protein] C-acyltransferase (decarboxylating) | H+ + Malonyl-acyl-carrierprotein- + 10-methyl-undecanoyl-ACP → CO2 + ACP + 12-methyl-3-oxo-tridecanoyl-ACP | cytosol | 2.3.1.0 | peg.2592 | -
rxn05426: 12-methyl-3-oxo-tridecanoyl-ACP:NADP+ oxidoreductase | NADPH + H+ + 12-methyl-3-oxo-tridecanoyl-ACP ⇌ NADP + 12-methyl-3-hydroxy-tridecanoyl-ACP | cytosol | 1.1.1.0 | (peg.3116) or (peg.586) | -
rxn01523: Urate:oxygen oxidoreductase | H2O + O2 + Urate ⇌ H2O2 + 5-Hydroxyisourate | cytosol | 1.7.3.3 | peg.781 | -
rxn04132 | H2O + 5-Hydroxyisourate → CO2 + (R)-Allantoin | cytosol | - | none (spontaneous) | -
rxn04133 | H2O + 5-Hydroxyisourate → CO2 + Allantoin | cytosol | - | none (spontaneous) | -
rxn01748: Allantoin amidohydrolase | H2O + Allantoin ⇌ H+ + Allantoate | cytosol | 3.5.2.5 | peg.773 | -
rxn05682: allantoin transport in via proton symport | H+ [extracellular] + Allantoin [extracellular] ⇌ H+ [cytosol] + Allantoin [cytosol] | several | - | (peg.3033) or (peg.783) | -
rxn05206: Potassium uptake | K+ [extracellular] ⇌ K+ [cytosol] | several | 1.A.1.-.- | peg.2547 | -
rxn05552: ethanesulfonate transport via ABC system | H2O [cytosol] + ATP [cytosol] + ethanesulfonate [extracellular] → ADP [cytosol] + Phosphate [cytosol] + H+ [cytosol] + ethanesulfonate [cytosol] | several | - | peg.17 and peg.19 | -
rxn05416: 6-methyl-trans-hept-2-enoyl-ACP:NADP+ oxidoreductase (A-specific) | NADPH + H+ + 6-methyl-trans-hept-2-enoyl-ACP → NADP + 6-methyl-heptanoyl-ACP | cytosol | 1.3.1.0 | peg.2053 | -
rxn05417: 6-methyl-heptanoyl-ACP:malonyl-[acyl-carrier-protein] C-acyltransferase (decarboxylating) | H+ + Malonyl-acyl-carrierprotein- + 6-methyl-heptanoyl-ACP → CO2 + ACP + 8-methyl-3-oxo-nonanoyl-ACP | cytosol | 2.3.1.0 | peg.2592 | -
rxn05418: 8-methyl-3-oxo-nonanoyl-ACP:NADP+ oxidoreductase | NADPH + H+ + 8-methyl-3-oxo-nonanoyl-ACP ⇌ NADP + 8-methyl-3-hydroxy-nonanoyl-ACP | cytosol | 1.1.1.0 | (peg.3116) or (peg.586) | -
rxn00102: Carbonic acid hydro-lyase | H+ + H2CO3 ⇌ H2O + CO2 | cytosol | 4.2.1.1 | peg.222 | -
rxn05183: D-Methionine-ABC transport | H2O [cytosol] + ATP [cytosol] + D-Methionine [extracellular] → ADP [cytosol] + Phosphate [cytosol] + H+ [cytosol] + D-Methionine [cytosol] | several | 7.4.2.j | peg.1947 and peg.1948 and peg.1949 | -
rxn01521: 5'-nucleotidase (dUMP) | H2O + dUMP → Phosphate + H+ + Deoxyuridine | cytosol | 3.1.3.5 | (peg.305) or (peg.822) | -
rxn05219: L-Methionine ABC transport | H2O [cytosol] + ATP [cytosol] + L-Methionine [extracellular] → ADP [cytosol] + Phosphate [cytosol] + L-Methionine [cytosol] + H+ [cytosol] | several | 3.6.3.22 | peg.1947 and peg.1948 and peg.1949 | -
rxn00707: ITP:cytidine 5'-phosphotransferase | ITP + Cytidine ⇌ CMP + IDP | cytosol | 2.7.1.48 | peg.4187 | -
rxn02400: Nicotinate D-ribonucleotide phosphohydrolase | H2O + Nicotinate ribonucleotide → Phosphate + H+ + Nicotinate D-ribonucleoside | cytosol | 3.1.3.5 | (peg.305) or (peg.822) | -
rxn05171: Nitrate-ABC transport | H2O [cytosol] + ATP [cytosol] + Nitrate [extracellular] → ADP [cytosol] + Phosphate [cytosol] + H+ [cytosol] + Nitrate [cytosol] | several | 3.6.3.26, 7.3.2.e | (peg.1227) or (peg.18) or (peg.4193) | -
rxn10118: hydrogenase (ubiquinone-8: 2 protons) | 2 H+ [cytosol] + H2 [cytosol] + Ubiquinone-8 [cytosol] → 2 H+ [extracellular] + Ubiquinol-8 [cytosol] | several | 1.18.99.1 | peg.4103 | -
rxn05517: cadminum transport out via antiport | H+ [extracellular] + K+ [extracellular] + Cd2+ [cytosol] ⇌ H+ [cytosol] + K+ [cytosol] + Cd2+ [extracellular] | several | - | peg.3639 | -
rxn01670: Nicotinamide ribonucleotide phosphohydrolase | H2O + Nicotinamide ribonucleotide → Phosphate + H+ + N-Ribosylnicotinamide | cytosol | 3.1.3.5 | (peg.305) or (peg.822) | -
rxn01390: ATP:L-rhamnulose 1-phosphotransferase | ATP + L-Lyxulose ⇌ ADP + L-Xylulose 1-phosphate | cytosol | 2.7.1.5 | peg.1337 | -
rxn00001: Pyrophosphate phosphohydrolase | H2O + PPi → 2 Phosphate + 2 H+ | cytosol | 3.6.1.1 | peg.1745 | -
rxn03244: (S)-Hydroxydecanoyl-CoA:NAD+ oxidoreductase | NAD + (S)-Hydroxydecanoyl-CoA ⇌ NADH + H+ + 3-Oxodecanoyl-CoA | cytosol | 1.1.1.35 | (peg.1164) or (peg.2768) | -
rxn05312: PIt6 | Phosphate [cytosol] + H+ [cytosol] → Phosphate [extracellular] + H+ [extracellular] | several | 2.A.20.-.- | (peg.4283) or (peg.4507) | -
rxn05251: FACOAL170(anteiso) | ATP + CoA + H+ + fa12 → PPi + AMP + fa12coa | cytosol | 6.2.1.3 | peg.2040 | -
rxn05516: cadmium transport out via ABC system | H2O [cytosol] + ATP [cytosol] + Cd2+ [cytosol] → ADP [cytosol] + Phosphate [cytosol] + H+ [cytosol] + Cd2+ [extracellular] | several | 3.6.3.3, 3.6.3.46, 3.A.3.-.- | peg.860 | -
rxn05172: Taurine-ABC transport | H2O [cytosol] + ATP [cytosol] + Taurine [extracellular] → ADP [cytosol] + Phosphate [cytosol] + H+ [cytosol] + Taurine [cytosol] | several | 3.6.3.36, 3.A.1.17.- | (peg.1227) or (peg.17 and peg.19) or (peg.18) or (peg.4193) | -
rxn05608: Maltotriose transport via ABC system | H2O [cytosol] + ATP [cytosol] + Amylotriose [extracellular] → ADP [cytosol] + Phosphate [cytosol] + H+ [cytosol] + Amylotriose [cytosol] | several | 3.6.3.18 | (peg.3104 and peg.3105 and peg.3106 and peg.3154) or (peg.3104 and peg.3105 and peg.3153 and peg.3154) or (peg.3104 and peg.3106 and peg.3152 and peg.3154) or (peg.3104 and peg.3152 and peg.3153 and peg.3154) or (peg.3105 and peg.3106 and peg.3151 and peg.3154) or (peg.3105 and peg.3151 and peg.3153 and peg.3154) or (peg.3106 and peg.3151 and peg.3152 and peg.3154) or (peg.3151 and peg.3152 and peg.3153 and peg.3154) | -
rxn02898: O-Succinylbenzoyl-CoA 1,4-dihydroxy-2-naphthoate-lyase | Succinylbenzoyl-CoA → CoA + 1-4-Dihydroxy-2-naphthoate | cytosol | 4.1.3.36 | peg.1489 | -
rxn00461: Phosphoenolpyruvate:UDP-N-acetyl-D-glucosamine | UDP-N-acetylglucosamine + Phosphoenolpyruvate ⇌ Phosphate + H+ + UDP-N-acetylglucosamine enolpyruvate | cytosol | 2.5.1.7 | peg.1360 | -
rxn02285: UDP-N-acetylmuramate:NADP+ oxidoreductase | NADPH + H+ + UDP-N-acetylglucosamine enolpyruvate → NADP + UDP-MurNAc | cytosol | 1.1.1.158, 1.3.1.98 | peg.1517 | -
rxn05736: fatty-acid--CoA ligase (tetradecanoate) | ATP + CoA + H+ + Myristic acid → PPi + AMP + Myristoyl-CoA | cytosol | 6.2.1.3 | peg.2040 | -
rxn05527: cytosine transport in via proton symport | H+ [extracellular] + Cytosine [extracellular] ⇌ H+ [cytosol] + Cytosine [cytosol] | several | - | (peg.3033) or (peg.783) | -
rxn08089: 1-octadec-7-enoyl-sn-glycerol 3-phosphate O-acyltransferase (n-C18:1) | Octadecenoyl-ACP + 1-octadec-11-enoyl-sn-glycerol 3-phosphate → ACP + 1,2-dioctadec-11-enoyl-sn-glycerol 3-phosphate | cytosol | 2.3.1.51 | (peg.2033) or (peg.3485) or (peg.4188) | -
rxn08312: CDP-diacylglycerol synthetase (n-C18:1) | CTP + 1,2-dioctadec-11-enoyl-sn-glycerol 3-phosphate ⇌ PPi + CDP-1,2-dioctadec-11-enoylglycerol | cytosol | 2.7.7.41 | peg.4677 | -
rxn00851: D-AlanineD-Alanine ligase (ADP-forming) | ATP + 2 D-Alanine → ADP + Phosphate + H+ + Ala-Ala | cytosol | 6.3.2.4 | peg.1358 | -
rxn03164: UDP-N-acetylmuramoyl-L-alanyl-D-glutamyl-meso-2,6- | ATP + Ala-Ala + UDP-N-acetylmuramoyl-L-alanyl-D-gamma-glutamyl-meso-2-6-diaminopimelate → ADP + Phosphate + H+ + UDP-N-acetylmuramoyl-L-alanyl-D-glutamyl-6-carboxy-L-lysyl-D-alanyl- D-alanine | cytosol | 6.3.2.15 | peg.4298 | -
rxn08335: dihydoorotic acid dehydrogenase (quinone8) | S-Dihydroorotate + Ubiquinone-8 → Orotate + Ubiquinol-8 | cytosol | 1.3.3.1, 1.3.5.2 | peg.2068 | -
rxn05179: L-Isoleucine-ABC transport | H2O [cytosol] + ATP [cytosol] + L-Isoleucine [extracellular] → ADP [cytosol] + Phosphate [cytosol] + H+ [cytosol] + L-Isoleucine [cytosol] | several | 3.6.3.22 | (peg.4491) or (peg.4492) or (peg.4493) or (peg.4494) or (peg.4495) | -
rxn05432: 14-methyl-trans-pentadec-2-enoyl-ACP:NADP+ oxidoreductase (A-specific) | NADPH + H+ + 14-methyl-trans-pentadec-2-enoyl-ACP → NADP + 14-methyl-pentadecanoyl-ACP | cytosol | 1.3.1.0 | peg.2053 | -
rxn08086: 1-hexadecanoyl-sn-glycerol 3-phosphate O-acyltransferase (n-C16:0) | Palmitoyl-ACP + 1-hexadecanoyl-sn-glycerol 3-phosphate → ACP + 1,2-dihexadecanoyl-sn-glycerol 3-phosphate | cytosol | 2.3.1.51 | (peg.2033) or (peg.3485) or (peg.4188) | -
rxn01450: Indol-3-yl-pyruvate carboxy-lyase | H+ + Indolepyruvate → CO2 + Indoleacetaldehyde | cytosol | 4.1.1.43 | peg.4289 | -
rxn00062: ATP phosphohydrolase (protein-secreting) | H2O + ATP → ADP + Phosphate + H+ | cytosol | 3.6.1.3 | none (spontaneous) | -
rxn01208: 2-Oxo-4-methyl-3-carboxypentanoate decarboxylation | H+ + 2-isopropyl-3-oxosuccinate → CO2 + 4MOP | cytosol | - | none (spontaneous) | -
rxn07432 | TPP + H+ + 4MOP → CO2 + 3-Methyl-1-hydroxybutyl-TPP | cytosol | 1.2.4.4 | GAPFILLING | -
rxn07433 | Lipoamide + 3-Methyl-1-hydroxybutyl-TPP ⇌ TPP + S-(3-Methylbutanoyl)-dihydrolipoamide-E | cytosol | 1.2.4.4 | GAPFILLING | -
rxn05319: H2Ot5 | H2O [cytosol] → H2O [extracellular] | several | - | none (spontaneous) | -
rxn05467: CO2 transport via diffusion | CO2 [extracellular] ⇌ CO2 [cytosol] | several | - | none (spontaneous) | -
rxn05468: O2 transport via diffusion | O2 [extracellular] ⇌ O2 [cytosol] | several | - | none (spontaneous) | -
rxn02374: L-glutamate 5-semialdehyde dehydratase (spontaneous) | L-Glutamate5-semialdehyde → H2O + H+ + 1-Pyrroline-5-carboxylate | cytosol | - | none (spontaneous) | -
rxn05116 | H+ + 2-Amino-3-oxo-4-phosphonooxybutyrate → CO2 + 3-Amino-2-oxopropyl phosphate | cytosol | - | none (spontaneous) | -
rxn03012 | L-2-Amino-6-oxopimelate → H2O + H+ + tetrahydrodipicolinate | cytosol | 3.5.99.- | none (spontaneous) | -
rxn05064: carbamate hydro-lyase | 2 H+ + Carbamate ⇌ CO2 + NH3 | cytosol | 4.2.1.104 | none (spontaneous) | -
rxn02666: L-2-amino-3-oxobutanoate decarboxylation (spontaneous) | H+ + L-2-Amino-acetoacetate → CO2 + Aminoacetone | cytosol | - | none (spontaneous) | -
rxn04457 | H+ + 5-Hydroxy-2-oxo-4-ureido-2,5-dihydro-1H-imidazole-5-carboxylate → CO2 + (R)-Allantoin | cytosol | - | none (spontaneous) | -
rxn04456 | H+ + 5-Hydroxy-2-oxo-4-ureido-2,5-dihydro-1H-imidazole-5-carboxylate → CO2 + Allantoin | cytosol | 4.1.1.- | none (spontaneous) | -
rxn01664: 2-Aminoadipate 6-semialdehyde | 2-Aminoadipate 6-semialdehyde → H2O + H+ + delta1-Piperideine-6-L-carboxylate | cytosol | 1.4.1.18 | none (spontaneous) | -
rxn02916: 6-Amino-2-oxohexanoate cyclation | 2-Oxo-6-aminocaproate → H2O + H+ + delta1-Piperideine-2-carboxylate | cytosol | - | none (spontaneous) | -
rxn05667: Urea transport via facilitate diffusion | Urea [extracellular] ⇌ Urea [cytosol] | several | - | none (spontaneous) | -
rxn10473: chlorideion transport out via diffusion | Cl- [extracellular] ⇌ Cl- [cytosol] | several | - | UNIVERSAL | -
rxn10571: magnesium transport via ABC system | H2O [cytosol] + ATP [cytosol] + Mg_Mg [extracellular] → ADP [cytosol] + Phosphate [cytosol] + H+ [cytosol] + Mg_Mg [cytosol] | several | 3.6.3.2, 7.2.2.m | UNIVERSAL | -
rxn05195: Fe3+-ABC transport | H2O [cytosol] + ATP [cytosol] + fe3 [extracellular] → ADP [cytosol] + Phosphate [cytosol] + H+ [cytosol] + fe3 [cytosol] | several | 3.6.3.30, 7.2.2.e | UNIVERSAL | -
rxn05555: iron (II) transport via ABC system | H2O [cytosol] + ATP [cytosol] + Fe2+ [extracellular] → ADP [cytosol] + Phosphate [cytosol] + H+ [cytosol] + Fe2+ [cytosol] | several | - | UNIVERSAL | -
rxn03150: alpha-ribazole 5-phosphate phosphatase | H2O + alpha-Ribazole 5'-phosphate → Phosphate + H+ + alpha-Ribazole | cytosol | 3.1.3.73 | INITIALGAPFILLING | -
rxn10282: stearoyl-UDP-glucosyltransferase (monoglucosyl) | UDP-glucose + 1,2-Diacyl-sn-glycerol dioctadecanoyl ⇌ UDP + Monoglucosyl-1,2 distearoylglycerol | cytosol | - | INITIALGAPFILLING | -
rxn10273: stearoyl-UDP-glucosyltransferase (diglucosyl) | UDP-glucose + Monoglucosyl-1,2 distearoylglycerol ⇌ UDP + Diglucosyl-1,2 distearoylglycerol | cytosol | - | INITIALGAPFILLING | -
rxn10283: isoheptadecanoyl-UDP-glucosyltransferase (monoglucosyl) | UDP-glucose + 1,2-Diisoheptadecanoyl-sn-glycerol ⇌ UDP + Monoglucosyl-1,2 diisoheptadecanoylglycerol | cytosol | - | INITIALGAPFILLING | -
rxn10274: isoheptadecanoyl-UDP-glucosyltransferase (diglucosyl) | UDP-glucose + Monoglucosyl-1,2 diisoheptadecanoylglycerol ⇌ UDP + Diglucosyl-1,2 diisoheptadecanoylglycerol | cytosol | - | INITIALGAPFILLING | -
rxn10284: anteisoheptadecanoyl-UDP-glucosyltransferase (monoglucosyl) | UDP-glucose + 1,2-Dianteisoheptadecanoyl-sn-glycerol ⇌ UDP + Monoglucosyl-1,2 dianteisoheptadecanoylglycerol | cytosol | - | INITIALGAPFILLING | -
rxn10275: anteisoheptadecanoyl-UDP-glucosyltransferase (diglucosyl) | UDP-glucose + Monoglucosyl-1,2 dianteisoheptadecanoylglycerol ⇌ UDP + Diglucosyl-1,2 dianteisoheptadecanoylglycerol | cytosol | - | INITIALGAPFILLING | -
rxn00295: UDP-N-acetyl-D-glucosamine 4-epimerase | UDP-N-acetylglucosamine ⇌ UDP-N-acetyl-D-galactosamine | cytosol | 5.1.3.7 | GAPFILLING | -
rxn00313: meso-2,6-Diaminoheptanedioate carboxy-lyase | H+ + meso-2,6-Diaminopimelate → CO2 + L-Lysine | cytosol | 4.1.1.20 | GAPFILLING | -
rxn00726: Chorismate pyruvate-lyase (amino-accepting) | NH3 + Chorismate → H2O + Pyruvate + H+ + Anthranilate | cytosol | 4.1.3.27 | GAPFILLING | -
rxn00742: L-Cystathionine Lysteine-lyase (deaminating) | H2O + Cystathionine → NH3 + L-Cysteine + 2-Oxobutyrate | cytosol | 4.4.1.1 | GAPFILLING | -
rxn00979: glycolaldehyde:NAD+ oxidoreductase | H2O + NAD + Glycolaldehyde ⇌ NADH + 2 H+ + Glycolate | cytosol | 1.2.1.21 | GAPFILLING | -
rxn00333: (S)-2-Hydroxy-acid:oxygen 2-oxidoreductase | O2 + Glycolate → H2O2 + Glyoxalate | cytosol | 1.1.3.15 | GAPFILLING | -
rxn05734: aldehyde dehydrogenase (glyoxylate, NAD) | H2O + NAD + Glyoxalate ⇌ NADH + 2 H+ + Oxalate | cytosol | - | peg.2072 | -
rxn02270: (S)-2-methylbutanoyl-CoA:acceptor 2,3-oxidoreductase | FAD + 2-Methylbutyryl-CoA ⇌ FADH2 + Tiglyl-CoA | cytosol | 1.3.99.3 | GAPFILLING | -
rxn02303: Coproporphyrinogen:oxygen oxidoreductase(decarboxylating) | O2 + 2 H+ + CoproporphyrinogenIII ⇌ 2 H2O + 2 CO2 + ProtoporphyrinogenIX | cytosol | 1.3.3.3 | GAPFILLING | -
rxn02508: N-(5-Phospho-beta-D-ribosyl)anthranilate ketol-isomerase | N-5-phosphoribosyl-anthranilate ⇌ 1-(2-carboxyphenylamino)-1-deoxyribulose 5-phosphate | cytosol | 5.3.1.24 | GAPFILLING | -
rxn05039: pyrimidine phosphatase | H2O + 5-Amino-6--5-phosphoribitylaminouracil → Phosphate + H+ + 4--1-D-Ribitylamino-5-aminouracil | cytosol | 3.1.3.- | GAPFILLING | -
rxn05166: Cobalt-ABC transport | H2O [cytosol] + ATP [cytosol] + Co2+ [extracellular] → ADP [cytosol] + Phosphate [cytosol] + H+ [cytosol] + Co2+ [cytosol] | several | - | GAPFILLING | -
rxn10161: Octadecanoate transport via proton symport | H+ [extracellular] + ocdca [extracellular] ⇌ H+ [cytosol] + ocdca [cytosol] | several | - | GAPFILLING | -
rxn09449: fatty-acid--CoA ligase (octadecanoate) | ATP + CoA + H+ + ocdca → PPi + AMP + strcoa | cytosol | 6.2.1.3 | peg.2040 | -
rxn10447: calcium transport via ABC system | H2O [cytosol] + ATP [cytosol] + Ca2+ [extracellular] → ADP [cytosol] + Phosphate [cytosol] + Ca2+ [cytosol] + H+ [cytosol] | several | 3.6.3.- | GAPFILLING | -
rxn11703: 2-succinyl-6-hydroxy-2,4-cyclohexadiene-1-carboxylate synthase | 2-Succinyl-5-enolpyruvyl-6-hydroxy-3-cyclohexene-1-carboxylate → Pyruvate + SHCHC | cytosol | 4.2.99.20 | GAPFILLING | -
rxn05175: Spermidine-ABC transport | H2O [cytosol] + ATP [cytosol] + Spermidine [extracellular] → ADP [cytosol] + Phosphate [cytosol] + H+ [cytosol] + Spermidine [cytosol] | several | 3.6.3.31 | AUTOCOMPLETION | -
rxn05315: ZN2t4 | Zn2+ [cytosol] + H+ [extracellular] + K+ [extracellular] ⇌ Zn2+ [extracellular] + H+ [cytosol] + K+ [cytosol] | several | - | peg.3639 | -
rxn05150: Zinc-ABC transport | H2O [cytosol] + ATP [cytosol] + Zn2+ [extracellular] → ADP [cytosol] + Phosphate [cytosol] + Zn2+ [cytosol] + H+ [cytosol] | several | 3.A.1.15.-, 7.2.2.s | (peg.1582 and peg.2790 and peg.2791) or (peg.2789 and peg.2790 and peg.2791) | -
rxn10481: Copper transport via ABC system | H2O [cytosol] + ATP [cytosol] + Cu2+ [extracellular] → ADP [cytosol] + Phosphate [cytosol] + Cu2+ [cytosol] + H+ [cytosol] | several | - | peg.860 | -
rxn05528: Copper export via ATPase | H2O [cytosol] + ATP [cytosol] + Cu2+ [cytosol] → ADP [cytosol] + Phosphate [cytosol] + Cu2+ [extracellular] + H+ [cytosol] | several | 3.6.3.-, 3.6.3.4, 3.A.3.-.- | peg.860 | -
rxn05160: D-Ribose ABC transport | H2O [cytosol] + ATP [cytosol] + D-Ribose [extracellular] → ADP [cytosol] + Phosphate [cytosol] + H+ [cytosol] + D-Ribose [cytosol] | several | 3.6.3.17 | peg.2734 and peg.2735 | -
rxn05644: D-ribose transport out via ABC system | H2O [cytosol] + ATP [cytosol] + D-Ribose [cytosol] → ADP [cytosol] + Phosphate [cytosol] + H+ [cytosol] + D-Ribose [extracellular] | several | 3.A.1.2.- | peg.2734 and peg.2735 | -